irreversible_cochliobolus_maize_leaf_community (niazchebuet/mazie_CH): Reactions with no subsystem (part 131 of 174)
Organism: an organism or community that the file does not name
3767 reactions and 3447 genes.

3030. (fwd) (MR00289[q]_FWD)
   3-Methoxy-4-Hydroxyphenylethyleneglycol + NAD -> 3-Methoxy-4-Hydroxyphenylglycolaldehyde + NADH + H+  (q)
   Genes: GRMZM2G070279 or GRMZM2G002304 or GRMZM2G070279 or GRMZM2G344911 or GRMZM2G070279 or GRMZM2G445384 or GRMZM2G070279 or GRMZM2G018251 or GRMZM2G070279 or GRMZM2G316789 or GRMZM2G070279 or GRMZM2G374313 or GRMZM2G070279 or GRMZM2G097981 or GRMZM2G070279 or GRMZM2G000586 or GRMZM2G070279 or GRMZM2G403313 or GRMZM2G070279 or GRMZM2G152258 or GRMZM2G070279 or GRMZM2G358051 or GRMZM2G070279 or GRMZM2G135277 or GRMZM2G070279 or GRMZM2G118183 or GRMZM2G070279 or GRMZM2G416110 or GRMZM2G070279 or GRMZM2G099696 or GRMZM2G070279 or GRMZM2G025243 or GRMZM2G070279 or GRMZM2G059361 or GRMZM2G070279 or GRMZM5G853065 or GRMZM2G070279 or GRMZM2G141256 or GRMZM2G070279 or GRMZM2G128577 or GRMZM2G070279 or GRMZM2G308351 or GRMZM2G070279 or GRMZM2G109743 or GRMZM2G070279 or GRMZM2G053958 or GRMZM2G070279 or GRMZM2G147191 or GRMZM2G070279 or GRMZM2G076981 or GRMZM2G070279 or GRMZM2G006119 or GRMZM2G070279 or GRMZM2G025885 or GRMZM2G070279 or GRMZM2G018037 or GRMZM2G070279 or GRMZM2G041694 or GRMZM2G070279 or sca1 or GRMZM2G070279 or gpm720 or GRMZM2G070279 or GRMZM2G043602 or GRMZM2G070279 or GRMZM2G128146 or GRMZM2G070279 or gl8 or GRMZM2G070279 or fdh1 or GRMZM2G070279 or adh2 or GRMZM2G070279 or GRMZM2G047800 or GRMZM2G070279 or GRMZM2G087323 or GRMZM2G070279 or GRMZM2G149272 or GRMZM2G070279 or GRMZM2G005107 or GRMZM2G070279 or GRMZM2G065171 or GRMZM2G070279 or GRMZM2G108338 or GRMZM2G070279 or GRMZM2G351023 or GRMZM2G070279 or GRMZM2G069523 or GRMZM2G070279 or GRMZM2G003692 or GRMZM2G070279 or GRMZM2G308463 or GRMZM2G070279 or GRMZM2G066840 or GRMZM2G070279 or GRMZM2G154007 or GRMZM2G070279 or GRMZM2G397055 or GRMZM2G070279 or GRMZM2G141799 or GRMZM2G070279 or ts2 or GRMZM2G070279 or GRMZM2G464885 or GRMZM2G070279 or GRMZM2G152981 or GRMZM2G070279 or GRMZM2G152975 or GRMZM2G070279 or GRMZM2G115442 or GRMZM2G070279 or adh1 or GRMZM2G070279 or GRMZM2G156739 or GRMZM2G002304 or GRMZM2G344911 or GRMZM2G002304 or GRMZM2G445384 or GRMZM2G002304 or GRMZM2G018251 or GRMZM2G002304 or GRMZM2G316789 or GRMZM2G002304 or GRMZM2G374313 or GRMZM2G002304 or GRMZM2G097981 or GRMZM2G002304 or GRMZM2G000586 or GRMZM2G002304 or GRMZM2G403313 or GRMZM2G002304 or GRMZM2G152258 or GRMZM2G002304 or GRMZM2G358051 or GRMZM2G002304 or GRMZM2G135277 or GRMZM2G002304 or GRMZM2G118183 or GRMZM2G002304 or GRMZM2G416110 or GRMZM2G002304 or GRMZM2G099696 or GRMZM2G002304 or GRMZM2G025243 or GRMZM2G002304 or GRMZM2G059361 or GRMZM2G002304 or GRMZM5G853065 or GRMZM2G002304 or GRMZM2G141256 or GRMZM2G002304 or GRMZM2G128577 or GRMZM2G002304 or GRMZM2G308351 or GRMZM2G002304 or GRMZM2G109743 or GRMZM2G002304 or GRMZM2G053958 or GRMZM2G002304 or GRMZM2G147191 or GRMZM2G002304 or GRMZM2G076981 or GRMZM2G002304 or GRMZM2G006119 or GRMZM2G002304 or GRMZM2G025885 or GRMZM2G002304 or GRMZM2G018037 or GRMZM2G002304 or GRMZM2G041694 or GRMZM2G002304 or sca1 or GRMZM2G002304 or gpm720 or GRMZM2G002304 or GRMZM2G043602 or GRMZM2G002304 or GRMZM2G128146 or GRMZM2G002304 or gl8 or GRMZM2G002304 or fdh1 or GRMZM2G002304 or adh2 or GRMZM2G002304 or GRMZM2G047800 or GRMZM2G002304 or GRMZM2G087323 or GRMZM2G002304 or GRMZM2G149272 or GRMZM2G002304 or GRMZM2G005107 or GRMZM2G002304 or GRMZM2G065171 or GRMZM2G002304 or GRMZM2G108338 or GRMZM2G002304 or GRMZM2G351023 or GRMZM2G002304 or GRMZM2G069523 or GRMZM2G002304 or GRMZM2G003692 or GRMZM2G002304 or GRMZM2G308463 or GRMZM2G002304 or GRMZM2G066840 or GRMZM2G002304 or GRMZM2G154007 or GRMZM2G002304 or GRMZM2G397055 or GRMZM2G002304 or GRMZM2G141799 or GRMZM2G002304 or ts2 or GRMZM2G002304 or GRMZM2G464885 or GRMZM2G002304 or GRMZM2G152981 or GRMZM2G002304 or GRMZM2G152975 or GRMZM2G002304 or GRMZM2G115442 or GRMZM2G002304 or adh1 or GRMZM2G002304 or GRMZM2G156739 or GRMZM2G344911 or GRMZM2G445384 or GRMZM2G344911 or GRMZM2G018251 or GRMZM2G344911 or GRMZM2G316789 or GRMZM2G344911 or GRMZM2G374313 or GRMZM2G344911 or GRMZM2G097981 or GRMZM2G344911 or GRMZM2G000586 or GRMZM2G344911 or GRMZM2G403313 or GRMZM2G344911 or GRMZM2G152258 or GRMZM2G344911 or GRMZM2G358051 or GRMZM2G344911 or GRMZM2G135277 or GRMZM2G344911 or GRMZM2G118183 or GRMZM2G344911 or GRMZM2G416110 or GRMZM2G344911 or GRMZM2G099696 or GRMZM2G344911 or GRMZM2G025243 or GRMZM2G344911 or GRMZM2G059361 or GRMZM2G344911 or GRMZM5G853065 or GRMZM2G344911 or GRMZM2G141256 or GRMZM2G344911 or GRMZM2G128577 or GRMZM2G344911 or GRMZM2G308351 or GRMZM2G344911 or GRMZM2G109743 or GRMZM2G344911 or GRMZM2G053958 or GRMZM2G344911 or GRMZM2G147191 or GRMZM2G344911 or GRMZM2G076981 or GRMZM2G344911 or GRMZM2G006119 or GRMZM2G344911 or GRMZM2G025885 or GRMZM2G344911 or GRMZM2G018037 or GRMZM2G344911 or GRMZM2G041694 or GRMZM2G344911 or sca1 or GRMZM2G344911 or gpm720 or GRMZM2G344911 or GRMZM2G043602 or GRMZM2G344911 or GRMZM2G128146 or GRMZM2G344911 or gl8 or GRMZM2G344911 or fdh1 or GRMZM2G344911 or adh2 or GRMZM2G344911 or GRMZM2G047800 or GRMZM2G344911 or GRMZM2G087323 or GRMZM2G344911 or GRMZM2G149272 or GRMZM2G344911 or GRMZM2G005107 or GRMZM2G344911 or GRMZM2G065171 or GRMZM2G344911 or GRMZM2G108338 or GRMZM2G344911 or GRMZM2G351023 or GRMZM2G344911 or GRMZM2G069523 or GRMZM2G344911 or GRMZM2G003692 or GRMZM2G344911 or GRMZM2G308463 or GRMZM2G344911 or GRMZM2G066840 or GRMZM2G344911 or GRMZM2G154007 or GRMZM2G344911 or GRMZM2G397055 or GRMZM2G344911 or GRMZM2G141799 or GRMZM2G344911 or ts2 or GRMZM2G344911 or GRMZM2G464885 or GRMZM2G344911 or GRMZM2G152981 or GRMZM2G344911 or GRMZM2G152975 or GRMZM2G344911 or GRMZM2G115442 or GRMZM2G344911 or adh1 or GRMZM2G344911 or GRMZM2G156739 or GRMZM2G445384 or GRMZM2G018251 or GRMZM2G445384 or GRMZM2G316789 or GRMZM2G445384 or GRMZM2G374313 or GRMZM2G445384 or GRMZM2G097981 or GRMZM2G445384 or GRMZM2G000586 or GRMZM2G445384 or GRMZM2G403313 or GRMZM2G445384 or GRMZM2G152258 or GRMZM2G445384 or GRMZM2G358051 or GRMZM2G445384 or GRMZM2G135277 or GRMZM2G445384 or GRMZM2G118183 or GRMZM2G445384 or GRMZM2G416110 or GRMZM2G445384 or GRMZM2G099696 or GRMZM2G445384 or GRMZM2G025243 or GRMZM2G445384 or GRMZM2G059361 or GRMZM2G445384 or GRMZM5G853065 or GRMZM2G445384 or GRMZM2G141256 or GRMZM2G445384 or GRMZM2G128577 or GRMZM2G445384 or GRMZM2G308351 or GRMZM2G445384 or GRMZM2G109743 or GRMZM2G445384 or GRMZM2G053958 or GRMZM2G445384 or GRMZM2G147191 or GRMZM2G445384 or GRMZM2G076981 or GRMZM2G445384 or GRMZM2G006119 or GRMZM2G445384 or GRMZM2G025885 or GRMZM2G445384 or GRMZM2G018037 or GRMZM2G445384 or GRMZM2G041694 or GRMZM2G445384 or sca1 or GRMZM2G445384 or gpm720 or GRMZM2G445384 or GRMZM2G043602 or GRMZM2G445384 or GRMZM2G128146 or GRMZM2G445384 or gl8 or GRMZM2G445384 or fdh1 or GRMZM2G445384 or adh2 or GRMZM2G445384 or GRMZM2G047800 or GRMZM2G445384 or GRMZM2G087323 or GRMZM2G445384 or GRMZM2G149272 or GRMZM2G445384 or GRMZM2G005107 or GRMZM2G445384 or GRMZM2G065171 or GRMZM2G445384 or GRMZM2G108338 or GRMZM2G445384 or GRMZM2G351023 or GRMZM2G445384 or GRMZM2G069523 or GRMZM2G445384 or GRMZM2G003692 or GRMZM2G445384 or GRMZM2G308463 or GRMZM2G445384 or GRMZM2G066840 or GRMZM2G445384 or GRMZM2G154007 or GRMZM2G445384 or GRMZM2G397055 or GRMZM2G445384 or GRMZM2G141799 or GRMZM2G445384 or ts2 or GRMZM2G445384 or GRMZM2G464885 or GRMZM2G445384 or GRMZM2G152981 or GRMZM2G445384 or GRMZM2G152975 or GRMZM2G445384 or GRMZM2G115442 or GRMZM2G445384 or adh1 or GRMZM2G445384 or GRMZM2G156739 or GRMZM2G018251 or GRMZM2G316789 or GRMZM2G018251 or GRMZM2G374313 or GRMZM2G018251 or GRMZM2G097981 or GRMZM2G018251 or GRMZM2G000586 or GRMZM2G018251 or GRMZM2G403313 or GRMZM2G018251 or GRMZM2G152258 or GRMZM2G018251 or GRMZM2G358051 or GRMZM2G018251 or GRMZM2G135277 or GRMZM2G018251 or GRMZM2G118183 or GRMZM2G018251 or GRMZM2G416110 or GRMZM2G018251 or GRMZM2G099696 or GRMZM2G018251 or GRMZM2G025243 or GRMZM2G018251 or GRMZM2G059361 or GRMZM2G018251 or GRMZM5G853065 or GRMZM2G018251 or GRMZM2G141256 or GRMZM2G018251 or GRMZM2G128577 or GRMZM2G018251 or GRMZM2G308351 or GRMZM2G018251 or GRMZM2G109743 or GRMZM2G018251 or GRMZM2G053958 or GRMZM2G018251 or GRMZM2G147191 or GRMZM2G018251 or GRMZM2G076981 or GRMZM2G018251 or GRMZM2G006119 or GRMZM2G018251 or GRMZM2G025885 or GRMZM2G018251 or GRMZM2G018037 or GRMZM2G018251 or GRMZM2G041694 or GRMZM2G018251 or sca1 or GRMZM2G018251 or gpm720 or GRMZM2G018251 or GRMZM2G043602 or GRMZM2G018251 or GRMZM2G128146 or GRMZM2G018251 or gl8 or GRMZM2G018251 or fdh1 or GRMZM2G018251 or adh2 or GRMZM2G018251 or GRMZM2G047800 or GRMZM2G018251 or GRMZM2G087323 or GRMZM2G018251 or GRMZM2G149272 or GRMZM2G018251 or GRMZM2G005107 or GRMZM2G018251 or GRMZM2G065171 or GRMZM2G018251 or GRMZM2G108338 or GRMZM2G018251 or GRMZM2G351023 or GRMZM2G018251 or GRMZM2G069523 or GRMZM2G018251 or GRMZM2G003692 or GRMZM2G018251 or GRMZM2G308463 or GRMZM2G018251 or GRMZM2G066840 or GRMZM2G018251 or GRMZM2G154007 or GRMZM2G018251 or GRMZM2G397055 or GRMZM2G018251 or GRMZM2G141799 or GRMZM2G018251 or ts2 or GRMZM2G018251 or GRMZM2G464885 or GRMZM2G018251 or GRMZM2G152981 or GRMZM2G018251 or GRMZM2G152975 or GRMZM2G018251 or GRMZM2G115442 or GRMZM2G018251 or adh1 or GRMZM2G018251 or GRMZM2G156739 or GRMZM2G316789 or GRMZM2G374313 or GRMZM2G316789 or GRMZM2G097981 or GRMZM2G316789 or GRMZM2G000586 or GRMZM2G316789 or GRMZM2G403313 or GRMZM2G316789 or GRMZM2G152258 or GRMZM2G316789 or GRMZM2G358051 or GRMZM2G316789 or GRMZM2G135277 or GRMZM2G316789 or GRMZM2G118183 or GRMZM2G316789 or GRMZM2G416110 or GRMZM2G316789 or GRMZM2G099696 or GRMZM2G316789 or GRMZM2G025243 or GRMZM2G316789 or GRMZM2G059361 or GRMZM2G316789 or GRMZM5G853065 or GRMZM2G316789 or GRMZM2G141256 or GRMZM2G316789 or GRMZM2G128577 or GRMZM2G316789 or GRMZM2G308351 or GRMZM2G316789 or GRMZM2G109743 or GRMZM2G316789 or GRMZM2G053958 or GRMZM2G316789 or GRMZM2G147191 or GRMZM2G316789 or GRMZM2G076981 or GRMZM2G316789 or GRMZM2G006119 or GRMZM2G316789 or GRMZM2G025885 or GRMZM2G316789 or GRMZM2G018037 or GRMZM2G316789 or GRMZM2G041694 or GRMZM2G316789 or sca1 or GRMZM2G316789 or gpm720 or GRMZM2G316789 or GRMZM2G043602 or GRMZM2G316789 or GRMZM2G128146 or GRMZM2G316789 or gl8 or GRMZM2G316789 or fdh1 or GRMZM2G316789 or adh2 or GRMZM2G316789 or GRMZM2G047800 or GRMZM2G316789 or GRMZM2G087323 or GRMZM2G316789 or GRMZM2G149272 or GRMZM2G316789 or GRMZM2G005107 or GRMZM2G316789 or GRMZM2G065171 or GRMZM2G316789 or GRMZM2G108338 or GRMZM2G316789 or GRMZM2G351023 or GRMZM2G316789 or GRMZM2G069523 or GRMZM2G316789 or GRMZM2G003692 or GRMZM2G316789 or GRMZM2G308463 or GRMZM2G316789 or GRMZM2G066840 or GRMZM2G316789 or GRMZM2G154007 or GRMZM2G316789 or GRMZM2G397055 or GRMZM2G316789 or GRMZM2G141799 or GRMZM2G316789 or ts2 or GRMZM2G316789 or GRMZM2G464885 or GRMZM2G316789 or GRMZM2G152981 or GRMZM2G316789 or GRMZM2G152975 or GRMZM2G316789 or GRMZM2G115442 or GRMZM2G316789 or adh1 or GRMZM2G316789 or GRMZM2G156739 or GRMZM2G374313 or GRMZM2G097981 or GRMZM2G374313 or GRMZM2G000586 or GRMZM2G374313 or GRMZM2G403313 or GRMZM2G374313 or GRMZM2G152258 or GRMZM2G374313 or GRMZM2G358051 or GRMZM2G374313 or GRMZM2G135277 or GRMZM2G374313 or GRMZM2G118183 or GRMZM2G374313 or GRMZM2G416110 or GRMZM2G374313 or GRMZM2G099696 or GRMZM2G374313 or GRMZM2G025243 or GRMZM2G374313 or GRMZM2G059361 or GRMZM2G374313 or GRMZM5G853065 or GRMZM2G374313 or GRMZM2G141256 or GRMZM2G374313 or GRMZM2G128577 or GRMZM2G374313 or GRMZM2G308351 or GRMZM2G374313 or GRMZM2G109743 or GRMZM2G374313 or GRMZM2G053958 or GRMZM2G374313 or GRMZM2G147191 or GRMZM2G374313 or GRMZM2G076981 or GRMZM2G374313 or GRMZM2G006119 or GRMZM2G374313 or GRMZM2G025885 or GRMZM2G374313 or GRMZM2G018037 or GRMZM2G374313 or GRMZM2G041694 or GRMZM2G374313 or sca1 or GRMZM2G374313 or gpm720 or GRMZM2G374313 or GRMZM2G043602 or GRMZM2G374313 or GRMZM2G128146 or GRMZM2G374313 or gl8 or GRMZM2G374313 or fdh1 or GRMZM2G374313 or adh2 or GRMZM2G374313 or GRMZM2G047800 or GRMZM2G374313 or GRMZM2G087323 or GRMZM2G374313 or GRMZM2G149272 or GRMZM2G374313 or GRMZM2G005107 or GRMZM2G374313 or GRMZM2G065171 or GRMZM2G374313 or GRMZM2G108338 or GRMZM2G374313 or GRMZM2G351023 or GRMZM2G374313 or GRMZM2G069523 or GRMZM2G374313 or GRMZM2G003692 or GRMZM2G374313 or GRMZM2G308463 or GRMZM2G374313 or GRMZM2G066840 or GRMZM2G374313 or GRMZM2G154007 or GRMZM2G374313 or GRMZM2G397055 or GRMZM2G374313 or GRMZM2G141799 or GRMZM2G374313 or ts2 or GRMZM2G374313 or GRMZM2G464885 or GRMZM2G374313 or GRMZM2G152981 or GRMZM2G374313 or GRMZM2G152975 or GRMZM2G374313 or GRMZM2G115442 or GRMZM2G374313 or adh1 or GRMZM2G374313 or GRMZM2G156739 or GRMZM2G097981 or GRMZM2G000586 or GRMZM2G097981 or GRMZM2G403313 or GRMZM2G097981 or GRMZM2G152258 or GRMZM2G097981 or GRMZM2G358051 or GRMZM2G097981 or GRMZM2G135277 or GRMZM2G097981 or GRMZM2G118183 or GRMZM2G097981 or GRMZM2G416110 or GRMZM2G097981 or GRMZM2G099696 or GRMZM2G097981 or GRMZM2G025243 or GRMZM2G097981 or GRMZM2G059361 or GRMZM2G097981 or GRMZM5G853065 or GRMZM2G097981 or GRMZM2G141256 or GRMZM2G097981 or GRMZM2G128577 or GRMZM2G097981 or GRMZM2G308351 or GRMZM2G097981 or GRMZM2G109743 or GRMZM2G097981 or GRMZM2G053958 or GRMZM2G097981 or GRMZM2G147191 or GRMZM2G097981 or GRMZM2G076981 or GRMZM2G097981 or GRMZM2G006119 or GRMZM2G097981 or GRMZM2G025885 or GRMZM2G097981 or GRMZM2G018037 or GRMZM2G097981 or GRMZM2G041694 or GRMZM2G097981 or sca1 or GRMZM2G097981 or gpm720 or GRMZM2G097981 or GRMZM2G043602 or GRMZM2G097981 or GRMZM2G128146 or GRMZM2G097981 or gl8 or GRMZM2G097981 or fdh1 or GRMZM2G097981 or adh2 or GRMZM2G097981 or GRMZM2G047800 or GRMZM2G097981 or GRMZM2G087323 or GRMZM2G097981 or GRMZM2G149272 or GRMZM2G097981 or GRMZM2G005107 or GRMZM2G097981 or GRMZM2G065171 or GRMZM2G097981 or GRMZM2G108338 or GRMZM2G097981 or GRMZM2G351023 or GRMZM2G097981 or GRMZM2G069523 or GRMZM2G097981 or GRMZM2G003692 or GRMZM2G097981 or GRMZM2G308463 or GRMZM2G097981 or GRMZM2G066840 or GRMZM2G097981 or GRMZM2G154007 or GRMZM2G097981 or GRMZM2G397055 or GRMZM2G097981 or GRMZM2G141799 or GRMZM2G097981 or ts2 or GRMZM2G097981 or GRMZM2G464885 or GRMZM2G097981 or GRMZM2G152981 or GRMZM2G097981 or GRMZM2G152975 or GRMZM2G097981 or GRMZM2G115442 or GRMZM2G097981 or adh1 or GRMZM2G097981 or GRMZM2G156739 or GRMZM2G000586 or GRMZM2G403313 or GRMZM2G000586 or GRMZM2G152258 or GRMZM2G000586 or GRMZM2G358051 or GRMZM2G000586 or GRMZM2G135277 or GRMZM2G000586 or GRMZM2G118183 or GRMZM2G000586 or GRMZM2G416110 or GRMZM2G000586 or GRMZM2G099696 or GRMZM2G000586 or GRMZM2G025243 or GRMZM2G000586 or GRMZM2G059361 or GRMZM2G000586 or GRMZM5G853065 or GRMZM2G000586 or GRMZM2G141256 or GRMZM2G000586 or GRMZM2G128577 or GRMZM2G000586 or GRMZM2G308351 or GRMZM2G000586 or GRMZM2G109743 or GRMZM2G000586 or GRMZM2G053958 or GRMZM2G000586 or GRMZM2G147191 or GRMZM2G000586 or GRMZM2G076981 or GRMZM2G000586 or GRMZM2G006119 or GRMZM2G000586 or GRMZM2G025885 or GRMZM2G000586 or GRMZM2G018037 or GRMZM2G000586 or GRMZM2G041694 or GRMZM2G000586 or sca1 or GRMZM2G000586 or gpm720 or GRMZM2G000586 or GRMZM2G043602 or GRMZM2G000586 or GRMZM2G128146 or GRMZM2G000586 or gl8 or GRMZM2G000586 or fdh1 or GRMZM2G000586 or adh2 or GRMZM2G000586 or GRMZM2G047800 or GRMZM2G000586 or GRMZM2G087323 or GRMZM2G000586 or GRMZM2G149272 or GRMZM2G000586 or GRMZM2G005107 or GRMZM2G000586 or GRMZM2G065171 or GRMZM2G000586 or GRMZM2G108338 or GRMZM2G000586 or GRMZM2G351023 or GRMZM2G000586 or GRMZM2G069523 or GRMZM2G000586 or GRMZM2G003692 or GRMZM2G000586 or GRMZM2G308463 or GRMZM2G000586 or GRMZM2G066840 or GRMZM2G000586 or GRMZM2G154007 or GRMZM2G000586 or GRMZM2G397055 or GRMZM2G000586 or GRMZM2G141799 or GRMZM2G000586 or ts2 or GRMZM2G000586 or GRMZM2G464885 or GRMZM2G000586 or GRMZM2G152981 or GRMZM2G000586 or GRMZM2G152975 or GRMZM2G000586 or GRMZM2G115442 or GRMZM2G000586 or adh1 or GRMZM2G000586 or GRMZM2G156739 or GRMZM2G403313 or GRMZM2G152258 or GRMZM2G403313 or GRMZM2G358051 or GRMZM2G403313 or GRMZM2G135277 or GRMZM2G403313 or GRMZM2G118183 or GRMZM2G403313 or GRMZM2G416110 or GRMZM2G403313 or GRMZM2G099696 or GRMZM2G403313 or GRMZM2G025243 or GRMZM2G403313 or GRMZM2G059361 or GRMZM2G403313 or GRMZM5G853065 or GRMZM2G403313 or GRMZM2G141256 or GRMZM2G403313 or GRMZM2G128577 or GRMZM2G403313 or GRMZM2G308351 or GRMZM2G403313 or GRMZM2G109743 or GRMZM2G403313 or GRMZM2G053958 or GRMZM2G403313 or GRMZM2G147191 or GRMZM2G403313 or GRMZM2G076981 or GRMZM2G403313 or GRMZM2G006119 or GRMZM2G403313 or GRMZM2G025885 or GRMZM2G403313 or GRMZM2G018037 or GRMZM2G403313 or GRMZM2G041694 or GRMZM2G403313 or sca1 or GRMZM2G403313 or gpm720 or GRMZM2G403313 or GRMZM2G043602 or GRMZM2G403313 or GRMZM2G128146 or GRMZM2G403313 or gl8 or GRMZM2G403313 or fdh1 or GRMZM2G403313 or adh2 or GRMZM2G403313 or GRMZM2G047800 or GRMZM2G403313 or GRMZM2G087323 or GRMZM2G403313 or GRMZM2G149272 or GRMZM2G403313 or GRMZM2G005107 or GRMZM2G403313 or GRMZM2G065171 or GRMZM2G403313 or GRMZM2G108338 or GRMZM2G403313 or GRMZM2G351023 or GRMZM2G403313 or GRMZM2G069523 or GRMZM2G403313 or GRMZM2G003692 or GRMZM2G403313 or GRMZM2G308463 or GRMZM2G403313 or GRMZM2G066840 or GRMZM2G403313 or GRMZM2G154007 or GRMZM2G403313 or GRMZM2G397055 or GRMZM2G403313 or GRMZM2G141799 or GRMZM2G403313 or ts2 or GRMZM2G403313 or GRMZM2G464885 or GRMZM2G403313 or GRMZM2G152981 or GRMZM2G403313 or GRMZM2G152975 or GRMZM2G403313 or GRMZM2G115442 or GRMZM2G403313 or adh1 or GRMZM2G403313 or GRMZM2G156739 or GRMZM2G152258 or GRMZM2G358051 or GRMZM2G152258 or GRMZM2G135277 or GRMZM2G152258 or GRMZM2G118183 or GRMZM2G152258 or GRMZM2G416110 or GRMZM2G152258 or GRMZM2G099696 or GRMZM2G152258 or GRMZM2G025243 or GRMZM2G152258 or GRMZM2G059361 or GRMZM2G152258 or GRMZM5G853065 or GRMZM2G152258 or GRMZM2G141256 or GRMZM2G152258 or GRMZM2G128577 or GRMZM2G152258 or GRMZM2G308351 or GRMZM2G152258 or GRMZM2G109743 or GRMZM2G152258 or GRMZM2G053958 or GRMZM2G152258 or GRMZM2G147191 or GRMZM2G152258 or GRMZM2G076981 or GRMZM2G152258 or GRMZM2G006119 or GRMZM2G152258 or GRMZM2G025885 or GRMZM2G152258 or GRMZM2G018037 or GRMZM2G152258 or GRMZM2G041694 or GRMZM2G152258 or sca1 or GRMZM2G152258 or gpm720 or GRMZM2G152258 or GRMZM2G043602 or GRMZM2G152258 or GRMZM2G128146 or GRMZM2G152258 or gl8 or GRMZM2G152258 or fdh1 or GRMZM2G152258 or adh2 or GRMZM2G152258 or GRMZM2G047800 or GRMZM2G152258 or GRMZM2G087323 or GRMZM2G152258 or GRMZM2G149272 or GRMZM2G152258 or GRMZM2G005107 or GRMZM2G152258 or GRMZM2G065171 or GRMZM2G152258 or GRMZM2G108338 or GRMZM2G152258 or GRMZM2G351023 or GRMZM2G152258 or GRMZM2G069523 or GRMZM2G152258 or GRMZM2G003692 or GRMZM2G152258 or GRMZM2G308463 or GRMZM2G152258 or GRMZM2G066840 or GRMZM2G152258 or GRMZM2G154007 or GRMZM2G152258 or GRMZM2G397055 or GRMZM2G152258 or GRMZM2G141799 or GRMZM2G152258 or ts2 or GRMZM2G152258 or GRMZM2G464885 or GRMZM2G152258 or GRMZM2G152981 or GRMZM2G152258 or GRMZM2G152975 or GRMZM2G152258 or GRMZM2G115442 or GRMZM2G152258 or adh1 or GRMZM2G152258 or GRMZM2G156739 or GRMZM2G358051 or GRMZM2G135277 or GRMZM2G358051 or GRMZM2G118183 or GRMZM2G358051 or GRMZM2G416110 or GRMZM2G358051 or GRMZM2G099696 or GRMZM2G358051 or GRMZM2G025243 or GRMZM2G358051 or GRMZM2G059361 or GRMZM2G358051 or GRMZM5G853065 or GRMZM2G358051 or GRMZM2G141256 or GRMZM2G358051 or GRMZM2G128577 or GRMZM2G358051 or GRMZM2G308351 or GRMZM2G358051 or GRMZM2G109743 or GRMZM2G358051 or GRMZM2G053958 or GRMZM2G358051 or GRMZM2G147191 or GRMZM2G358051 or GRMZM2G076981 or GRMZM2G358051 or GRMZM2G006119 or GRMZM2G358051 or GRMZM2G025885 or GRMZM2G358051 or GRMZM2G018037 or GRMZM2G358051 or GRMZM2G041694 or GRMZM2G358051 or sca1 or GRMZM2G358051 or gpm720 or GRMZM2G358051 or GRMZM2G043602 or GRMZM2G358051 or GRMZM2G128146 or GRMZM2G358051 or gl8 or GRMZM2G358051 or fdh1 or GRMZM2G358051 or adh2 or GRMZM2G358051 or GRMZM2G047800 or GRMZM2G358051 or GRMZM2G087323 or GRMZM2G358051 or GRMZM2G149272 or GRMZM2G358051 or GRMZM2G005107 or GRMZM2G358051 or GRMZM2G065171 or GRMZM2G358051 or GRMZM2G108338 or GRMZM2G358051 or GRMZM2G351023 or GRMZM2G358051 or GRMZM2G069523 or GRMZM2G358051 or GRMZM2G003692 or GRMZM2G358051 or GRMZM2G308463 or GRMZM2G358051 or GRMZM2G066840 or GRMZM2G358051 or GRMZM2G154007 or GRMZM2G358051 or GRMZM2G397055 or GRMZM2G358051 or GRMZM2G141799 or GRMZM2G358051 or ts2 or GRMZM2G358051 or GRMZM2G464885 or GRMZM2G358051 or GRMZM2G152981 or GRMZM2G358051 or GRMZM2G152975 or GRMZM2G358051 or GRMZM2G115442 or GRMZM2G358051 or adh1 or GRMZM2G358051 or GRMZM2G156739 or GRMZM2G135277 or GRMZM2G118183 or GRMZM2G135277 or GRMZM2G416110 or GRMZM2G135277 or GRMZM2G099696 or GRMZM2G135277 or GRMZM2G025243 or GRMZM2G135277 or GRMZM2G059361 or GRMZM2G135277 or GRMZM5G853065 or GRMZM2G135277 or GRMZM2G141256 or GRMZM2G135277 or GRMZM2G128577 or GRMZM2G135277 or GRMZM2G308351 or GRMZM2G135277 or GRMZM2G109743 or GRMZM2G135277 or GRMZM2G053958 or GRMZM2G135277 or GRMZM2G147191 or GRMZM2G135277 or GRMZM2G076981 or GRMZM2G135277 or GRMZM2G006119 or GRMZM2G135277 or GRMZM2G025885 or GRMZM2G135277 or GRMZM2G018037 or GRMZM2G135277 or GRMZM2G041694 or GRMZM2G135277 or sca1 or GRMZM2G135277 or gpm720 or GRMZM2G135277 or GRMZM2G043602 or GRMZM2G135277 or GRMZM2G128146 or GRMZM2G135277 or gl8 or GRMZM2G135277 or fdh1 or GRMZM2G135277 or adh2 or GRMZM2G135277 or GRMZM2G047800 or GRMZM2G135277 or GRMZM2G087323 or GRMZM2G135277 or GRMZM2G149272 or GRMZM2G135277 or GRMZM2G005107 or GRMZM2G135277 or GRMZM2G065171 or GRMZM2G135277 or GRMZM2G108338 or GRMZM2G135277 or GRMZM2G351023 or GRMZM2G135277 or GRMZM2G069523 or GRMZM2G135277 or GRMZM2G003692 or GRMZM2G135277 or GRMZM2G308463 or GRMZM2G135277 or GRMZM2G066840 or GRMZM2G135277 or GRMZM2G154007 or GRMZM2G135277 or GRMZM2G397055 or GRMZM2G135277 or GRMZM2G141799 or GRMZM2G135277 or ts2 or GRMZM2G135277 or GRMZM2G464885 or GRMZM2G135277 or GRMZM2G152981 or GRMZM2G135277 or GRMZM2G152975 or GRMZM2G135277 or GRMZM2G115442 or GRMZM2G135277 or adh1 or GRMZM2G135277 or GRMZM2G156739 or GRMZM2G118183 or GRMZM2G416110 or GRMZM2G118183 or GRMZM2G099696 or GRMZM2G118183 or GRMZM2G025243 or GRMZM2G118183 or GRMZM2G059361 or GRMZM2G118183 or GRMZM5G853065 or GRMZM2G118183 or GRMZM2G141256 or GRMZM2G118183 or GRMZM2G128577 or GRMZM2G118183 or GRMZM2G308351 or GRMZM2G118183 or GRMZM2G109743 or GRMZM2G118183 or GRMZM2G053958 or GRMZM2G118183 or GRMZM2G147191 or GRMZM2G118183 or GRMZM2G076981 or GRMZM2G118183 or GRMZM2G006119 or GRMZM2G118183 or GRMZM2G025885 or GRMZM2G118183 or GRMZM2G018037 or GRMZM2G118183 or GRMZM2G041694 or GRMZM2G118183 or sca1 or GRMZM2G118183 or gpm720 or GRMZM2G118183 or GRMZM2G043602 or GRMZM2G118183 or GRMZM2G128146 or GRMZM2G118183 or gl8 or GRMZM2G118183 or fdh1 or GRMZM2G118183 or adh2 or GRMZM2G118183 or GRMZM2G047800 or GRMZM2G118183 or GRMZM2G087323 or GRMZM2G118183 or GRMZM2G149272 or GRMZM2G118183 or GRMZM2G005107 or GRMZM2G118183 or GRMZM2G065171 or GRMZM2G118183 or GRMZM2G108338 or GRMZM2G118183 or GRMZM2G351023 or GRMZM2G118183 or GRMZM2G069523 or GRMZM2G118183 or GRMZM2G003692 or GRMZM2G118183 or GRMZM2G308463 or GRMZM2G118183 or GRMZM2G066840 or GRMZM2G118183 or GRMZM2G154007 or GRMZM2G118183 or GRMZM2G397055 or GRMZM2G118183 or GRMZM2G141799 or GRMZM2G118183 or ts2 or GRMZM2G118183 or GRMZM2G464885 or GRMZM2G118183 or GRMZM2G152981 or GRMZM2G118183 or GRMZM2G152975 or GRMZM2G118183 or GRMZM2G115442 or GRMZM2G118183 or adh1 or GRMZM2G118183 or GRMZM2G156739 or GRMZM2G416110 or GRMZM2G099696 or GRMZM2G416110 or GRMZM2G025243 or GRMZM2G416110 or GRMZM2G059361 or GRMZM2G416110 or GRMZM5G853065 or GRMZM2G416110 or GRMZM2G141256 or GRMZM2G416110 or GRMZM2G128577 or GRMZM2G416110 or GRMZM2G308351 or GRMZM2G416110 or GRMZM2G109743 or GRMZM2G416110 or GRMZM2G053958 or GRMZM2G416110 or GRMZM2G147191 or GRMZM2G416110 or GRMZM2G076981 or GRMZM2G416110 or GRMZM2G006119 or GRMZM2G416110 or GRMZM2G025885 or GRMZM2G416110 or GRMZM2G018037 or GRMZM2G416110 or GRMZM2G041694 or GRMZM2G416110 or sca1 or GRMZM2G416110 or gpm720 or GRMZM2G416110 or GRMZM2G043602 or GRMZM2G416110 or GRMZM2G128146 or GRMZM2G416110 or gl8 or GRMZM2G416110 or fdh1 or GRMZM2G416110 or adh2 or GRMZM2G416110 or GRMZM2G047800 or GRMZM2G416110 or GRMZM2G087323 or GRMZM2G416110 or GRMZM2G149272 or GRMZM2G416110 or GRMZM2G005107 or GRMZM2G416110 or GRMZM2G065171 or GRMZM2G416110 or GRMZM2G108338 or GRMZM2G416110 or GRMZM2G351023 or GRMZM2G416110 or GRMZM2G069523 or GRMZM2G416110 or GRMZM2G003692 or GRMZM2G416110 or GRMZM2G308463 or GRMZM2G416110 or GRMZM2G066840 or GRMZM2G416110 or GRMZM2G154007 or GRMZM2G416110 or GRMZM2G397055 or GRMZM2G416110 or GRMZM2G141799 or GRMZM2G416110 or ts2 or GRMZM2G416110 or GRMZM2G464885 or GRMZM2G416110 or GRMZM2G152981 or GRMZM2G416110 or GRMZM2G152975 or GRMZM2G416110 or GRMZM2G115442 or GRMZM2G416110 or adh1 or GRMZM2G416110 or GRMZM2G156739 or GRMZM2G099696 or GRMZM2G025243 or GRMZM2G099696 or GRMZM2G059361 or GRMZM2G099696 or GRMZM5G853065 or GRMZM2G099696 or GRMZM2G141256 or GRMZM2G099696 or GRMZM2G128577 or GRMZM2G099696 or GRMZM2G308351 or GRMZM2G099696 or GRMZM2G109743 or GRMZM2G099696 or GRMZM2G053958 or GRMZM2G099696 or GRMZM2G147191 or GRMZM2G099696 or GRMZM2G076981 or GRMZM2G099696 or GRMZM2G006119 or GRMZM2G099696 or GRMZM2G025885 or GRMZM2G099696 or GRMZM2G018037 or GRMZM2G099696 or GRMZM2G041694 or GRMZM2G099696 or sca1 or GRMZM2G099696 or gpm720 or GRMZM2G099696 or GRMZM2G043602 or GRMZM2G099696 or GRMZM2G128146 or GRMZM2G099696 or gl8 or GRMZM2G099696 or fdh1 or GRMZM2G099696 or adh2 or GRMZM2G099696 or GRMZM2G047800 or GRMZM2G099696 or GRMZM2G087323 or GRMZM2G099696 or GRMZM2G149272 or GRMZM2G099696 or GRMZM2G005107 or GRMZM2G099696 or GRMZM2G065171 or GRMZM2G099696 or GRMZM2G108338 or GRMZM2G099696 or GRMZM2G351023 or GRMZM2G099696 or GRMZM2G069523 or GRMZM2G099696 or GRMZM2G003692 or GRMZM2G099696 or GRMZM2G308463 or GRMZM2G099696 or GRMZM2G066840 or GRMZM2G099696 or GRMZM2G154007 or GRMZM2G099696 or GRMZM2G397055 or GRMZM2G099696 or GRMZM2G141799 or GRMZM2G099696 or ts2 or GRMZM2G099696 or GRMZM2G464885 or GRMZM2G099696 or GRMZM2G152981 or GRMZM2G099696 or GRMZM2G152975 or GRMZM2G099696 or GRMZM2G115442 or GRMZM2G099696 or adh1 or GRMZM2G099696 or GRMZM2G156739 or GRMZM2G025243 or GRMZM2G059361 or GRMZM2G025243 or GRMZM5G853065 or GRMZM2G025243 or GRMZM2G141256 or GRMZM2G025243 or GRMZM2G128577 or GRMZM2G025243 or GRMZM2G308351 or GRMZM2G025243 or GRMZM2G109743 or GRMZM2G025243 or GRMZM2G053958 or GRMZM2G025243 or GRMZM2G147191 or GRMZM2G025243 or GRMZM2G076981 or GRMZM2G025243 or GRMZM2G006119 or GRMZM2G025243 or GRMZM2G025885 or GRMZM2G025243 or GRMZM2G018037 or GRMZM2G025243 or GRMZM2G041694 or GRMZM2G025243 or sca1 or GRMZM2G025243 or gpm720 or GRMZM2G025243 or GRMZM2G043602 or GRMZM2G025243 or GRMZM2G128146 or GRMZM2G025243 or gl8 or GRMZM2G025243 or fdh1 or GRMZM2G025243 or adh2 or GRMZM2G025243 or GRMZM2G047800 or GRMZM2G025243 or GRMZM2G087323 or GRMZM2G025243 or GRMZM2G149272 or GRMZM2G025243 or GRMZM2G005107 or GRMZM2G025243 or GRMZM2G065171 or GRMZM2G025243 or GRMZM2G108338 or GRMZM2G025243 or GRMZM2G351023 or GRMZM2G025243 or GRMZM2G069523 or GRMZM2G025243 or GRMZM2G003692 or GRMZM2G025243 or GRMZM2G308463 or GRMZM2G025243 or GRMZM2G066840 or GRMZM2G025243 or GRMZM2G154007 or GRMZM2G025243 or GRMZM2G397055 or GRMZM2G025243 or GRMZM2G141799 or GRMZM2G025243 or ts2 or GRMZM2G025243 or GRMZM2G464885 or GRMZM2G025243 or GRMZM2G152981 or GRMZM2G025243 or GRMZM2G152975 or GRMZM2G025243 or GRMZM2G115442 or GRMZM2G025243 or adh1 or GRMZM2G025243 or GRMZM2G156739 or GRMZM2G059361 or GRMZM5G853065 or GRMZM2G059361 or GRMZM2G141256 or GRMZM2G059361 or GRMZM2G128577 or GRMZM2G059361 or GRMZM2G308351 or GRMZM2G059361 or GRMZM2G109743 or GRMZM2G059361 or GRMZM2G053958 or GRMZM2G059361 or GRMZM2G147191 or GRMZM2G059361 or GRMZM2G076981 or GRMZM2G059361 or GRMZM2G006119 or GRMZM2G059361 or GRMZM2G025885 or GRMZM2G059361 or GRMZM2G018037 or GRMZM2G059361 or GRMZM2G041694 or GRMZM2G059361 or sca1 or GRMZM2G059361 or gpm720 or GRMZM2G059361 or GRMZM2G043602 or GRMZM2G059361 or GRMZM2G128146 or GRMZM2G059361 or gl8 or GRMZM2G059361 or fdh1 or GRMZM2G059361 or adh2 or GRMZM2G059361 or GRMZM2G047800 or GRMZM2G059361 or GRMZM2G087323 or GRMZM2G059361 or GRMZM2G149272 or GRMZM2G059361 or GRMZM2G005107 or GRMZM2G059361 or GRMZM2G065171 or GRMZM2G059361 or GRMZM2G108338 or GRMZM2G059361 or GRMZM2G351023 or GRMZM2G059361 or GRMZM2G069523 or GRMZM2G059361 or GRMZM2G003692 or GRMZM2G059361 or GRMZM2G308463 or GRMZM2G059361 or GRMZM2G066840 or GRMZM2G059361 or GRMZM2G154007 or GRMZM2G059361 or GRMZM2G397055 or GRMZM2G059361 or GRMZM2G141799 or GRMZM2G059361 or ts2 or GRMZM2G059361 or GRMZM2G464885 or GRMZM2G059361 or GRMZM2G152981 or GRMZM2G059361 or GRMZM2G152975 or GRMZM2G059361 or GRMZM2G115442 or GRMZM2G059361 or adh1 or GRMZM2G059361 or GRMZM2G156739 or GRMZM5G853065 or GRMZM2G141256 or GRMZM5G853065 or GRMZM2G128577 or GRMZM5G853065 or GRMZM2G308351 or GRMZM5G853065 or GRMZM2G109743 or GRMZM5G853065 or GRMZM2G053958 or GRMZM5G853065 or GRMZM2G147191 or GRMZM5G853065 or GRMZM2G076981 or GRMZM5G853065 or GRMZM2G006119 or GRMZM5G853065 or GRMZM2G025885 or GRMZM5G853065 or GRMZM2G018037 or GRMZM5G853065 or GRMZM2G041694 or GRMZM5G853065 or sca1 or GRMZM5G853065 or gpm720 or GRMZM5G853065 or GRMZM2G043602 or GRMZM5G853065 or GRMZM2G128146 or GRMZM5G853065 or gl8 or GRMZM5G853065 or fdh1 or GRMZM5G853065 or adh2 or GRMZM5G853065 or GRMZM2G047800 or GRMZM5G853065 or GRMZM2G087323 or GRMZM5G853065 or GRMZM2G149272 or GRMZM5G853065 or GRMZM2G005107 or GRMZM5G853065 or GRMZM2G065171 or GRMZM5G853065 or GRMZM2G108338 or GRMZM5G853065 or GRMZM2G351023 or GRMZM5G853065 or GRMZM2G069523 or GRMZM5G853065 or GRMZM2G003692 or GRMZM5G853065 or GRMZM2G308463 or GRMZM5G853065 or GRMZM2G066840 or GRMZM5G853065 or GRMZM2G154007 or GRMZM5G853065 or GRMZM2G397055 or GRMZM5G853065 or GRMZM2G141799 or GRMZM5G853065 or ts2 or GRMZM5G853065 or GRMZM2G464885 or GRMZM5G853065 or GRMZM2G152981 or GRMZM5G853065 or GRMZM2G152975 or GRMZM5G853065 or GRMZM2G115442 or GRMZM5G853065 or adh1 or GRMZM5G853065 or GRMZM2G156739 or GRMZM2G141256 or GRMZM2G128577 or

(continued) GRMZM2G141256 or GRMZM2G308351 or GRMZM2G141256 or GRMZM2G109743 or GRMZM2G141256 or GRMZM2G053958 or GRMZM2G141256 or GRMZM2G147191 or GRMZM2G141256 or GRMZM2G076981 or GRMZM2G141256 or GRMZM2G006119 or GRMZM2G141256 or GRMZM2G025885 or GRMZM2G141256 or GRMZM2G018037 or GRMZM2G141256 or GRMZM2G041694 or GRMZM2G141256 or sca1 or GRMZM2G141256 or gpm720 or GRMZM2G141256 or GRMZM2G043602 or GRMZM2G141256 or GRMZM2G128146 or GRMZM2G141256 or gl8 or GRMZM2G141256 or fdh1 or GRMZM2G141256 or adh2 or GRMZM2G141256 or GRMZM2G047800 or GRMZM2G141256 or GRMZM2G087323 or GRMZM2G141256 or GRMZM2G149272 or GRMZM2G141256 or GRMZM2G005107 or GRMZM2G141256 or GRMZM2G065171 or GRMZM2G141256 or GRMZM2G108338 or GRMZM2G141256 or GRMZM2G351023 or GRMZM2G141256 or GRMZM2G069523 or GRMZM2G141256 or GRMZM2G003692 or GRMZM2G141256 or GRMZM2G308463 or GRMZM2G141256 or GRMZM2G066840 or GRMZM2G141256 or GRMZM2G154007 or GRMZM2G141256 or GRMZM2G397055 or GRMZM2G141256 or GRMZM2G141799 or GRMZM2G141256 or ts2 or GRMZM2G141256